SRR9222396.asm1 (Gibbons-Lab/2021_microbiome_course_data): Cell Envelope Biosynthesis, Cellulose Metabolism
Organism: an organism or community that the file does not name
3 reactions and 1 gene.
The model file names no subsystems; reactions are grouped by the subsystem or pathway that their identifiers have in BiGG, VMH, KEGG or MetaCyc, so a group may be only a fragment of its pathway.

1. Cellulose synthase  UDP forming
   H2O [cytosol] + 4 UDPglucose [cytosol] => Cellulose (n=4 repeating units) [periplasm] + 4 H+ [cytosol] + 4 UDP [cytosol]

2. Endo 1 4 D glucanase cellolose
   Cellulose (n=4 repeating units) + H2O => 2 Cellobiose  (periplasm)

3. Beta glucosidase  periplasmic
   Cellobiose + H2O => 2 D-Glucose  (periplasm)
   Genes: k141_198_47